# Phenylalanine, tyrosine and tryptophan biosynthesis - Ehrlichia chaffeensis Wakulla
KEGG pathway echw00400
Organism: Ehrlichia chaffeensis Wakulla (Prokaryotes > Bacteria > Alphaproteobacteria > Ehrlichia)
Derived from the reference map by orthology, which does not show that the pathway is active here.
Class: Metabolism > Amino acid metabolism

Reactions
* Shikimate 3-phosphate <=> 5-O-(1-Carboxyvinyl)-3-phosphoshikimate. Phosphoenolpyruvate + Shikimate 3-phosphate <=> Orthophosphate + 5-O-(1-Carboxyvinyl)-3-phosphoshikimate (R03460, EC 2.5.1.19). Catalysed by 3-phosphoshikimate 1-carboxyvinyltransferase: ECHWAK_0227.
* Phenylpyruvate <=> L-Phenylalanine. L-Phenylalanine + 2-Oxoglutarate <=> Phenylpyruvate + L-Glutamate (R00694, EC 2.6.1.1). Catalysed by aspartate aminotransferase: ECHWAK_0400.
* 3-(4-Hydroxyphenyl)pyruvate <=> L-Tyrosine. L-Tyrosine + 2-Oxoglutarate <=> 3-(4-Hydroxyphenyl)pyruvate + L-Glutamate (R00734, EC 2.6.1.1). Catalysed by aspartate aminotransferase: ECHWAK_0400.
